Cardiolipin Biosynthesis CL(i-15:0/i-15:0/16:0/i-16:0) (SMP0512459)

Organism: Mus musculus
Category: Metabolite Pathway / Metabolic

Description
Cardiolipin (CL) is an important component of the inner mitochondrial membrane where it constitutes about 20% of the total lipid composition. It is essential for the optimal function of numerous enzymes that are involved in mitochondrial energy metabolism (Wikipedia). Cardiolipin biosynthesis occurs mainly in the mitochondria, but there also exists an alternative synthesis route for CDP-diacylglycerol that takes place in the endoplasmic reticulum. This second route may supplement this pathway. All membrane-localized enzymes are coloured dark green in the image. First, dihydroxyacetone phosphate (or glycerone phosphate) from glycolysis is used by the cytosolic enzyme glycerol-3-phosphate dehydrogenase [NAD(+)] to synthesize sn-glycerol 3-phosphate. Second, the mitochondrial outer membrane enzyme glycerol-3-phosphate acyltransferase esterifies an acyl-group to the sn-1 position of sn-glycerol 3-phosphate to form 1-acyl-sn-glycerol 3-phosphate (lysophosphatidic acid or LPA). Third, the enzyme 1-acyl-sn-glycerol-3-phosphate acyltransferase converts LPA into phosphatidic acid (PA or 1,2-diacyl-sn-glycerol 3-phosphate) by esterifying an acyl-group to the sn-2 position of the glycerol backbone. PA is then transferred to the inner mitochondrial membrane to continue cardiolipin synthesis. Fourth, magnesium-dependent phosphatidate cytidylyltransferase catalyzes the conversion of PA into CDP-diacylglycerol. Fifth, CDP-diacylglycerol--glycerol-3-phosphate 3-phosphatidyltransferase synthesizes phosphatidylglycerophosphate (PGP). Sixth, phosphatidylglycerophosphatase and protein-tyrosine phosphatase dephosphorylates PGP to form phosphatidylglycerol (PG). Last, cardiolipin synthase catalyzes the synthesis of cardiolipin by transferring a phosphatidyl group from a second CDP-diacylglycerol to PG. It requires a divalent metal cation cofactor.

Reactions among these elements
1. Dihydroxyacetone phosphate + NADH => Glycerol 3-phosphate + NAD; enzyme: Glycerol-3-phosphate dehydrogenase [NAD(+)], cytoplasmic (Gpd1)
2. Isopentadecanoyl-CoA + Glycerol 3-phosphate => Coenzyme A + LysoPA(i-15:0/0:0); enzyme: Glycerol-3-phosphate acyltransferase

Proteins
Glycerol-3-phosphate dehydrogenase [NAD(+)], cytoplasmic (Gpd1, P13707); Glycerol-3-phosphate dehydrogenase [NAD(+)], cytoplasmic (Gpd1, Q5DTS5); 1-Acyl-sn-glycerol-3-phosphate acyltransferase epsilon (Agpat5, Q9D1E8); 1-acyl-sn-glycerol-3-phosphate acyltransferase epsilon (Agpat5, Q8CGN6); Phosphatidate cytidylyltransferase 2 (Cds2, Q99L43); Phosphatidate cytidylyltransferase 2 (Cds2, Q6NSU1); CDP-diacylglycerol--glycerol-3-phosphate 3-phosphatidyltransferase, mitochondrial (Pgs1, Q8BHF7); CDP-diacylglycerol--glycerol-3-phosphate 3-phosphatidyltransferase, mitochondrial (Pgs1, Q8R4R7); Phosphatidylglycerophosphatase and protein-tyrosine phosphatase 1 (Ptpmt1, Q66GT5); Phosphatidylglycerophosphatase and protein-tyrosine phosphatase 1 (Ptpmt1, Q9D622); Glycerol-3-phosphate acyltransferase; Cardiolipin synthase

Genes in the diagram
Gpam, Crls1

Metabolites
CDP-DG(i-15:0/i-15:0); Coenzyme A; Cytidine monophosphate; Cytidine triphosphate; Dihydroxyacetone phosphate; Glycerol 3-phosphate; Hydrogen Ion; Isopentadecanoyl-CoA; LysoPA(i-15:0/0:0); NAD; NADH; PA(i-15:0/i-15:0); PG(16:0/16:0); Phosphate; Pyrophosphate; Water

References
PMID 3027100, PMID 3755721, PMID 3015943, PMID 1721057, PMID 16682971, PMID 16141072